Prevotella_copri (ChildrenGutMicrobialGEMs), a genome-scale metabolic model of an organism that the file does not name: subsystems with one or two reactions

1. ATP:acetate phosphotransferase, EC 2.7.2.1
   H+ + ATP + Acetate <-> Acetylphosphate + ADP  (cyrosol)
2. Acetyl-CoA:orthophosphate acetyltransferase, EC 2.3.1.8
   H+ + Phosphate + Acetyl-CoA <-> Acetylphosphate + CoA  (cyrosol)
Subsystem: Taurine and hypotaurine metabolism

1. 4-Carboxymuconolactone carboxy-lyase, EC 4.1.1.44
   H+ + 4-Carboxymuconolactone -> 3-oxoadipate-enol-lactone + CO2  (cyrosol)
Subsystem: Benzoate degradation

1. 4-Nitrophenyl phosphate phosphohydrolase, EC 3.1.3.1
   H2O + 4-Nitrophenyl phosphate -> H+ + Phosphate + PNP  (cyrosol)
Subsystem: Aminobenzoate degradation

1. L-Alanine racemase, EC 5.1.1.1
   L-Alanine <-> D-Alanine  (cyrosol)
2. D-AlanineD-Alanine ligase (ADP-forming), EC 6.3.2.4
   ATP + 2 D-Alanine -> H+ + ADP + Phosphate + Ala-Ala  (cyrosol)
Subsystem: D-Alanine metabolism

1. L-Aspartate 1-carboxy-lyase, EC 4.1.1.11
   H+ + L-Aspartate -> CO2 + beta-Alanine  (cyrosol)
2. Pantoate beta alanine ligase AMP forming, EC 6.3.2.1
   ATP + beta-Alanine + Pantoate -> PPi + AMP + PAN  (cyrosol)
Subsystem: beta-Alanine metabolism

1. sn-Glycerol-3-phosphate:NADP+ 2-oxidoreductase, EC 1.1.1.261
   NADP + Glycerol-3-phosphate <-> H+ + NADPH + Glycerone-phosphate  (cyrosol)
2. sn-Glycerol-3-phosphate:NAD+ 2-oxidoreductase, EC 1.1.1.261
   NAD + Glycerol-3-phosphate <-> H+ + NADH + Glycerone-phosphate  (cyrosol)
Subsystem: Glycerophospholipid metabolism

1. Glycerol:NAD+ oxidoreductase, EC 1.1.1.-
   NAD + Glycerol <-> H+ + NADH + D-Glyceraldehyde  (cyrosol)
Subsystem: Glycerolipid metabolism

1. Acetoacetate:CoA ligase (AMP-forming), EC 6.2.1.16
   H+ + ATP + CoA + Acetoacetate -> PPi + AMP + Acetoacetyl-CoA  (cyrosol)
Subsystem: Butanoate metabolism

1. membrane alanyl aminopeptidase, EC 3.4.11.1
   H2O + Cys-Gly <-> Glycine + L-Cysteine  (cyrosol)
2. glutathione hydralase (periplasmic), EC 2.3.2.2
   L-Glutamate + Cys-Gly -> H2O + GSH  (cyrosol)
   Genes: unknown gene
Subsystem: Glutathione metabolism

1. 4-Hydroxy-2-oxoglutarate glyoxylate-lyase, EC 4.1.1.3
   4-Hydroxy-2-oxoglutarate <-> Pyruvate + Glyoxalate  (cyrosol)
2. 2-Phosphoglycolate phosphohydrolase, EC 3.1.3.18
   H2O + 2-Phosphoglycolate -> H+ + Phosphate + Glycolate  (cyrosol)
Subsystem: Glyoxylate and dicarboxylate metabolism

1. D-Fructose 6-phosphate:D-glyceraldehyde-3-phosphate glycolaldehyde, EC 2.2.1.1
   Glyceraldehyde3-phosphate + D-fructose-6-phosphate <-> D-Xylulose5-phosphate + D-Erythrose4-phosphate  (cyrosol)
2. Sedoheptulose 1,7-bisphosphate D-glyceraldehyde-3-phosphate-lyase, EC 4.1.2.-
   Sedoheptulose 1,7-bisphosphate <-> Glycerone-phosphate + D-Erythrose4-phosphate  (cyrosol)
Subsystem: Carbon fixation in photosynthetic organisms

1. citrate hydro-lyase, EC 4.2.1.3
   Citrate <-> Isocitrate  (cyrosol)
Subsystem: Carbon metabolism

1. adenosine 3',5'-bisphosphate,sulfite:oxidized-thioredoxin oxidoreductase, EC 1.8.4.8
   trdrd + 3-phosphoadenylylsulfate -> trdox + Sulfite + Adenosine 3-5-bisphosphate  (cyrosol)
Subsystem: Sulfur metabolism

1. FMNH2:NADP+ oxidoreductase, EC 1.5.1.-
   H+ + NADPH + FMN -> NADP + FMNH2  (cyrosol)
Subsystem: Butirosin and neomycin biosynthesis

1. 6-Carboxyhexanoyl-CoA:L-alanine C-carboxyhexanoyltransferase, EC 2.3.1.47
   H+ + L-Alanine + Pimeloyl-CoA -> CoA + CO2 + 8-Amino-7-oxononanoate  (cyrosol)
2. S-Adenosyl-L-methionine:8-amino-7-oxononanoate aminotransferase, EC 2.6.1.62
   8-Amino-7-oxononanoate + S-Adenosyl-L-methionine <-> S-Adenosyl-4-methylthio-2-oxobutanoate + 7-8-Diaminononanoate  (cyrosol)
Subsystem: Biotin metabolism

1. L-Phenylalanine:2-oxoglutarate aminotransferase, EC 2.6.1.1
   2-Oxoglutarate + L-Phenylalanine <-> L-Glutamate + Phenylpyruvate  (cyrosol)
Subsystem: Phenylalanine metabolism

1. Succinate:(acceptor) oxidoreductase, EC 1.3.99.1
   Fumarate + FADH2 -> Succinate + FAD  (cyrosol)
Subsystem: Carbon fixation pathways in prokaryotes

1. 2-Aminoadipate 6-semialdehyde, EC 1.4.1.18
   2-Aminoadipate 6-semialdehyde -> H+ + H2O + delta1-Piperideine-6-L-carboxylate  (cyrosol)
   Genes: unknown gene
Subsystem: Tropane, piperidine and pyridine alkaloid biosynthesis

1. 6-Amino-2-oxohexanoate cyclation
   2-Oxo-6-aminocaproate -> H+ + H2O + delta1-Piperideine-2-carboxylate  (cyrosol)
   Genes: unknown gene
Subsystem: Lysine degradation

1. L-Histidinol:NAD+ oxidoreductase, EC 1.1.1.23
   3 H+ + 2 NADH + L-Histidine -> H2O + L-Histidinol + 2 NAD  (cyrosol)
   Genes: unknown gene
Subsystem: Biosynthesis of amino acids